Organism: Saccharomyces cerevisiae S288C
Source: YMDB

## Reactions of these enzymes among the pathway's metabolites
1. PA(10:0/10:0) + Hydrogen Ion + Cytidine triphosphate => Pyrophosphate + CDP-DG(10:0/10:0); enzyme: Phosphatidate cytidylyltransferase (CDS1), Phosphatidate cytidylyltransferase, mitochondrial (TAM41)
2. CDP-DG(10:0/10:0) + Glycerol 3-phosphate => PGP(10:0/10:0) + hydron + Cytidine monophosphate; enzyme: CDP-diacylglycerol--glycerol-3-phosphate 3-phosphatidyltransferase (PGS1)
3. PGP(10:0/10:0) + water => phosphate + PG(10:0/10:0); enzyme: Phosphatidylglycerophosphatase GEP4, mitochondrial (GEP4)
4. PG(10:0/10:0) + CDP-DG(18:0/22:1(9Z)) => Cytidine monophosphate + Hydrogen Ion + CL(10:0/10:0/18:0/22:1(9Z)); enzyme: Cardiolipin synthase (CRD1)
5. CL(10:0/10:0/18:0/22:1(9Z)) => 1-MLCL(0:0/10:0/10:0/18:0); enzyme: Cld1p (N1P9W4)
6. 2-MLCL(10:0/10:0/18:0/0:0) => CL(10:0/10:0/18:0/22:1(9Z)); enzyme: Taz1p (N1NWI7)

## Proteins
Probable 1-acyl-sn-glycerol-3-phosphate acyltransferase (SLC1, YDL052C, P33333); Glycerol-3-phosphate O-acyltransferase 1 (GPT1, YBL011W, P32784); Glycerol-3-phosphate O-acyltransferase 2 (GPT2, YKR067W, P36148); Lysophospholipid acyltransferase (ALE1, YOR175C, Q08548); CDP-diacylglycerol--glycerol-3-phosphate 3-phosphatidyltransferase (PGS1, YCL004W, P25578); Phosphatidate cytidylyltransferase (CDS1, YBR029C, P38221); Cardiolipin synthase (CRD1, YDL142C, Q07560); Lipase 5 (TGL5, YOR081C, Q12043); Lipase 4 (TGL4, YKR089C, P36165); Phosphatidylglycerophosphatase GEP4, mitochondrial (GEP4, YHR100C, P38812); Taz1p (N1NWI7); Cld1p (N1P9W4); Mitochondrial distribution and morphology protein 35 (MDM35, YKL053C-A, O60200); Mitochondrial distribution and morphology protein 10 (MDM10, YAL010C, P18409); Maintenance of mitochondrial morphology protein 1 (MMM1, YLL006W, P41800); Mitochondrial distribution and morphology protein 34 (MDM34, YGL219C, P53083); Phosphatidate cytidylyltransferase, mitochondrial (TAM41, YGR046W, P53230); Protein UPS1, mitochondrial (UPS1, YLR193C, Q05776); Lysophosphatidic acid:oleoyl-CoA acyltransferase 1 (LOA1, YPR139C, Q06508); Mitochondrial distribution and morphology protein 12 (MDM12, YOL009C, Q92328)

## Metabolites
Coenzyme A; Glycerol 3-phosphate; Pyrophosphate; LPA(16:0/0:0); Cytidine triphosphate; Palmityl-CoA; Dihydroxyacetone phosphate; Cytidine monophosphate; NADPH; NADP; hexadec-2-enoyl-CoA; palmitoyl-CoA; hydron; water; phosphate; PA(16:0/16:1(9Z)); CL(10:0/10:0/18:0/22:1(9Z)); 1-MLCL(0:0/10:0/10:0/18:0); 2-MLCL(10:0/10:0/18:0/0:0); CDP-DG(10:0/10:0); CDP-DG(18:0/22:1(9Z)); PA(10:0/10:0); Glycerone phosphate; PG(10:0/10:0); PGP(10:0/10:0)

Pathway: Cardiolipin Biosynthesis CL(10:0/10:0/18:0/22:1(9Z)) (PW003584)